One subsystem of iAM_Vc960 (alyamahmoud/coinfection_modeling), a genome-scale metabolic model of Vibrio cholerae O1 biovar El Tor str. N16961: 184 reactions and 25 genes (part 2 of 2).
The model file names no subsystems; reactions are grouped by the subsystem or pathway that their identifiers have in BiGG, VMH, KEGG or MetaCyc, so a group may be only a fragment of its pathway.

- H2O + 1,2-didodecanoyl-sn-glycerol 3-phosphate => 1,2-Diacyl-sn-glycerol (didodecanoyl, n-C12:0) + Phosphate in the cytosol. Phosphatidate phosphatase (n-C12:0), encoded by VCA0035.
- 1,2-Diacyl-sn-glycerol (didodecanoyl, n-C12:0) + ATP => ADP + H+ + 1,2-didodecanoyl-sn-glycerol 3-phosphate in the cytosol. diacylglycerol kinase (n-C12:0), encoded by VCA0714.
- Dodecanoly-phosphate (n-C12:0) + H2O => Dodecanoate (n-C12:0) + 2 H+ + Phosphate in the cytosol. acylphosphatase (C12:0), encoded by VC1355.
- H+ + Myristoyl-ACP (n-C14:0ACP) + Phosphate => acyl carrier protein + Tetradecanoyl-phosphate (n-C14:0) in the cytosol. acyl-(acyl carrier protein):phosphate acyltransferase (C14:0), encoded by VC2020 and VC2024.
- H2O + Tetradecanoyl-phosphate (n-C14:0) => 2 H+ + Phosphate + tetradecanoate (n-C14:0) in the cytosol. acylphosphatase (C14:0), encoded by VC1355.
- H+ + Phosphate + cis-tetradec-7-enoyl-[acyl-carrier protein] (n-C14:1) => acyl carrier protein + Tetradecanoyl-phosphate (n-C14:1) in the cytosol. acyl-(acyl carrier protein):phosphate acyltransferase (C14:1), encoded by VC2020 and VC2024.
- H2O + Tetradecanoyl-phosphate (n-C14:1) => 2 H+ + Phosphate + tetradecenoate (n-C14:1) in the cytosol. acylphosphatase (C14:1), encoded by VC1355.
- H+ + Palmitoyl-ACP (n-C16:0ACP) + Phosphate => acyl carrier protein + Hexadecanoyl-phosphate (n-C16:0) in the cytosol. acyl-(acyl carrier protein):phosphate acyltransferase (C16:0), encoded by VC2020 and VC2024.
- H2O + Hexadecanoyl-phosphate (n-C16:0) => 2 H+ + Hexadecanoate (n-C16:0) + Phosphate in the cytosol. acylphosphatase (C16:0), encoded by VC1355.
- H+ + cis-hexadec-9-enoyl-[acyl-carrier protein] (n-C16:1) + Phosphate => acyl carrier protein + Hexadecanoyl-phosphate (n-C16:1) in the cytosol. acyl-(acyl carrier protein):phosphate acyltransferase (C16:1), encoded by VC2020 and VC2024.
- H2O + Hexadecanoyl-phosphate (n-C16:1) => 2 H+ + Hexadecenoate (n-C16:1) + Phosphate in the cytosol. acylphosphatase (C16:1), encoded by VC1355.
- H+ + Octadecanoyl-ACP (n-C18:0ACP) + Phosphate => acyl carrier protein + Octadecanoyl-phosphate (n-C18:0) in the cytosol. acyl-(acyl carrier protein):phosphate acyltransferase (C18:0), encoded by VC2020 and VC2024.
- H2O + Octadecanoyl-phosphate (n-C18:0) => 2 H+ + octadecanoate (n-C18:0) + Phosphate in the cytosol. acylphosphatase (C18:0), encoded by VC1355.
- H+ + cis-octadec-11-enoyl-[acyl-carrier protein] (n-C18:1) + Phosphate => acyl carrier protein + Octadecanoyl-phosphate (n-C18:1) in the cytosol. acyl-(acyl carrier protein):phosphate acyltransferase (C18:1), encoded by VC2020 and VC2024.
- H2O + Octadecanoyl-phosphate (n-C18:1) => 2 H+ + octadecenoate (n-C18:1) + Phosphate in the cytosol. acylphosphatase (C18:1), encoded by VC1355.
- applipoprotein + phosphatidylethanolamine (dihexadecanoyl, n-C16:0) => 2-Acyl-sn-glycero-3-phosphoethanolamine (n-C16:0) + lipoprotein in the periplasm. apolipoprotein N-acyltransferase (phosphatidylethanolamine, periplasm), encoded by VC0958 and VCA0059.
- sn-Glycero-3-phosphocholine + H2O => Choline + Glycerol 3-phosphate + H+ in the cytosol. Glycerophosphodiester phosphodiesterase (Glycerophosphocholine) (EC 3.1.4.2, 3.1.4.46), encoded by VCA0136 or VC1554.
- sn-Glycero-3-phosphocholine + H2O => Choline + Glycerol 3-phosphate + H+ in the periplasm. Glycerophosphodiester phosphodiesterase (Glycerophosphocholine) (EC 3.1.4.2, 3.1.4.46), encoded by VCA0136 or VC1554.
- Glycerophosphoserine + H2O => Glycerol 3-phosphate + H+ + L-Serine in the cytosol. Glycerophosphodiester phosphodiesterase (Glycerophosphoserine) (EC 3.1.4.46), encoded by VCA0136 or VC1554.
- Glycerophosphoserine + H2O => Glycerol 3-phosphate + H+ + L-Serine in the periplasm. Glycerophosphodiester phosphodiesterase (Glycerophosphoserine) (EC 3.1.4.46), encoded by VCA0136 or VC1554.
- sn-Glycero-3-phospho-1-inositol + H2O => Glycerol 3-phosphate + H+ + myo-Inositol in the cytosol. Glycerophosphodiester phosphodiesterase (Glycerophosphoinositol) (EC 3.1.4.44), encoded by VCA0136 or VC1554.
- sn-Glycero-3-phospho-1-inositol + H2O => myo-Inositol + Glycerol 3-phosphate + H+ in the periplasm. Glycerophosphodiester phosphodiesterase (Glycerophosphoinositol) (EC 3.1.4.44), encoded by VCA0136 or VC1554.
- 1-dodecanoyl-sn-glycerol 3-phosphate + H2O => Dodecanoate (n-C12:0) + Glycerol 3-phosphate + H+ in the periplasm. Lysophospholipase L1 (2-acylglycerophosphotidate, n-C12:0) (periplasm) (EC 3.1.1.5), encoded by VCA0783.
- 1-tetradecanoyl-sn-glycerol 3-phosphate + H2O => Glycerol 3-phosphate + H+ + tetradecanoate (n-C14:0) in the periplasm. Lysophospholipase L1 (2-acylglycerophosphotidate, n-C14:0) (periplasm) (EC 3.1.1.5), encoded by VCA0783.
- 1-tetradec-7-enoyl-sn-glycerol 3-phosphate + H2O => Glycerol 3-phosphate + H+ + tetradecenoate (n-C14:1) in the periplasm. Lysophospholipase L1 (2-acylglycerophosphotidate, n-C14:1) (periplasm) (EC 3.1.1.5), encoded by VCA0783.
- 1-hexadecanoyl-sn-glycerol 3-phosphate + H2O => Glycerol 3-phosphate + H+ + Hexadecanoate (n-C16:0) in the periplasm. Lysophospholipase L1 (2-acylglycerophosphotidate, n-C16:0) (periplasm) (EC 3.1.1.5), encoded by VCA0783.
- 1-hexadec-9-enoyl-sn-glycerol 3-phosphate + H2O => Glycerol 3-phosphate + H+ + Hexadecenoate (n-C16:1) in the periplasm. Lysophospholipase L1 (2-acylglycerophosphotidate, n-C16:1) (periplasm), encoded by VCA0783.
- 1-octadecanoyl-sn-glycerol 3-phosphate + H2O => Glycerol 3-phosphate + H+ + octadecanoate (n-C18:0) in the periplasm. Lysophospholipase L1 (2-acylglycerophosphotidate, n-C18:0) (periplasm) (EC 3.1.1.5), encoded by VCA0783.
- 1-octadec-11-enoyl-sn-glycerol 3-phosphate + H2O => Glycerol 3-phosphate + H+ + octadecenoate (n-C18:1) in the periplasm. Lysophospholipase L1 (2-acylglycerophosphotidate, n-C18:1) (periplasm), encoded by VCA0783.
- 1-Acyl-sn-glycero-3-phosphoethanolamine (n-C12:0) + H2O => Dodecanoate (n-C12:0) + sn-Glycero-3-phosphoethanolamine + H+ in the periplasm. Lysophospholipase L1 (2-acylglycerophosphoethanolamine, n-C12:0) (periplasm), encoded by VCA0783.
- sn-Glycero-3-phosphoethanolamine + H2O => Ethanolamine + Glycerol 3-phosphate + H+ in the periplasm. Glycerophosphodiester phosphodiesterase (Glycerophosphoethanolamine) (EC 3.1.4.2, 3.1.4.46), encoded by VCA0136 or VC1554.
- 1-Acyl-sn-glycero-3-phosphoethanolamine (n-C14:0) + H2O => sn-Glycero-3-phosphoethanolamine + H+ + tetradecanoate (n-C14:0) in the periplasm. Lysophospholipase L1 (2-acylglycerophosphoethanolamine, n-C14:0) (periplasm), encoded by VCA0783.
- 1-Acyl-sn-glycero-3-phosphoethanolamine (n-C14:1) + H2O => sn-Glycero-3-phosphoethanolamine + H+ + tetradecenoate (n-C14:1) in the periplasm. Lysophospholipase L1 (2-acylglycerophosphoethanolamine, n-C14:1) (periplasm), encoded by VCA0783.
- 1-Acyl-sn-glycero-3-phosphoethanolamine (n-C16:0) + H2O => sn-Glycero-3-phosphoethanolamine + H+ + Hexadecanoate (n-C16:0) in the periplasm. Lysophospholipase L1 (2-acylglycerophosphoethanolamine, n-C16:0) (periplasm), encoded by VCA0783.
- 1-Acyl-sn-glycero-3-phosphoethanolamine (n-C16:1) + H2O => sn-Glycero-3-phosphoethanolamine + H+ + Hexadecenoate (n-C16:1) in the periplasm. Lysophospholipase L1 (2-acylglycerophosphoethanolamine, n-C16:1) (periplasm), encoded by VCA0783.
- 1-Acyl-sn-glycero-3-phosphoethanolamine (n-C18:0) + H2O => sn-Glycero-3-phosphoethanolamine + H+ + octadecanoate (n-C18:0) in the periplasm. Lysophospholipase L1 (2-acylglycerophosphoethanolamine, n-C18:0) (periplasm), encoded by VCA0783.
- 1-Acyl-sn-glycero-3-phosphoethanolamine (n-C18:1) + H2O => sn-Glycero-3-phosphoethanolamine + H+ + octadecenoate (n-C18:1) in the periplasm. Lysophospholipase L1 (2-acylglycerophosphoethanolamine, n-C18:1) (periplasm), encoded by VCA0783.
- 1-Acyl-sn-glycero-3-phosphoglycerol (n-C12:0) + H2O => Dodecanoate (n-C12:0) + Glycerophosphoglycerol + H+ in the periplasm. Lysophospholipase L1 (2-acylglycerophosphoglycerol, n-C12:0) (periplasm), encoded by VCA0783.
- Glycerophosphoglycerol + H2O => Glycerol + Glycerol 3-phosphate + H+ in the periplasm. Glycerophosphodiester phosphodiesterase (Glycerophosphoglycerol) (EC 3.1.4.46), encoded by VCA0136 or VC1554.
- 2 Phosphatidylglycerol (didodecanoyl, n-C12:0) <=> cardiolipin (tetradodecanoyl, n-C12:0) + Glycerol in the periplasm. cardiolipin synthase (periplasmic, n-C12:0), encoded by VC1670.
- cardiolipin (tetradodecanoyl, n-C12:0) + H2O => H+ + 1,2-didodecanoyl-sn-glycerol 3-phosphate + Phosphatidylglycerol (didodecanoyl, n-C12:0) in the periplasm. cardiolipin hydrolase (periplasm, n-C12:0), no gene assigned.
- H2O + 1,2-didodecanoyl-sn-glycerol 3-phosphate => 1,2-Diacyl-sn-glycerol (didodecanoyl, n-C12:0) + Phosphate in the periplasm. Phosphatidate phosphatase (periplasmic, n-C12:0), encoded by VCA0035.
- 2 Phosphatidylglycerol (ditetradecanoyl, n-C14:0) <=> cardiolipin (tetratetradecanoyl, n-C14:0) + Glycerol in the periplasm. cardiolipin synthase (periplasmic, n-C14:0), encoded by VC1670 or VC1670.
- cardiolipin (tetratetradecanoyl, n-C14:0) + H2O => H+ + 1,2-ditetradecanoyl-sn-glycerol 3-phosphate + Phosphatidylglycerol (ditetradecanoyl, n-C14:0) in the periplasm. cardiolipin hydrolase (periplasm, n-C14:0), no gene assigned.
- H2O + 1,2-ditetradecanoyl-sn-glycerol 3-phosphate => 1,2-Diacyl-sn-glycerol (ditetradecanoyl, n-C14:0) + Phosphate in the periplasm. Phosphatidate phosphatase (periplasmic, n-C14:0), encoded by VCA0035.
- 2 Phosphatidylglycerol (ditetradec-7-enoyl, n-C14:1) <=> cardiolipin (tetratetradec-7-enoyl, n-C14:1) + Glycerol in the periplasm. cardiolipin synthase (periplasmic, n-C14:1), encoded by VC1670 or VC1670.
- cardiolipin (tetratetradec-7-enoyl, n-C14:1) + H2O => H+ + 1,2-ditetradec-7-enoyl-sn-glycerol 3-phosphate + Phosphatidylglycerol (ditetradec-7-enoyl, n-C14:1) in the periplasm. cardiolipin hydrolase (periplasm, n-C14:1), no gene assigned.
- H2O + 1,2-ditetradec-7-enoyl-sn-glycerol 3-phosphate => 1,2-Diacyl-sn-glycerol (ditetradec-7-enoyl, n-C14:1) + Phosphate in the periplasm. Phosphatidate phosphatase (periplasmic, n-C14:1), encoded by VCA0035.
- 2 Phosphatidylglycerol (dihexadecanoyl, n-C16:0) <=> cardiolipin (tetrahexadecanoyl, n-C16:0) + Glycerol in the periplasm. cardiolipin synthase (periplasmic, n-C16:0), encoded by VC1670 or VC1670.
- cardiolipin (tetrahexadecanoyl, n-C16:0) + H2O => H+ + 1,2-dihexadecanoyl-sn-glycerol 3-phosphate + Phosphatidylglycerol (dihexadecanoyl, n-C16:0) in the periplasm. cardiolipin hydrolase (periplasm, n-C16:0), no gene assigned.
- H2O + 1,2-dihexadecanoyl-sn-glycerol 3-phosphate => 1,2-Diacyl-sn-glycerol (dihexadecanoyl, n-C16:0) + Phosphate in the periplasm. Phosphatidate phosphatase (periplasmic, n-C16:0) (EC 3.1.3.4), encoded by VCA0035.
- applipoprotein + Phosphatidylglycerol (dihexadecanoyl, n-C16:0) => 2-Acyl-sn-glycero-3-phosphoglycerol (n-C16:0) + lipoprotein in the periplasm. apolipoprotein N-acyltransferase (phosphatidylglycerol, periplasm), encoded by VC0958 and VCA0059.
- 2 Phosphatidylglycerol (dihexadec-9-enoyl, n-C16:1) <=> cardiolipin (tetrahexadec-9-enoyl, n-C16:1) + Glycerol in the periplasm. cardiolipin synthase (periplasmic, n-C16:1), encoded by VC1670 or VC1670.
- cardiolipin (tetrahexadec-9-enoyl, n-C16:1) + H2O => H+ + 1,2-dihexadec-9-enoyl-sn-glycerol 3-phosphate + Phosphatidylglycerol (dihexadec-9-enoyl, n-C16:1) in the periplasm. cardiolipin hydrolase (periplasm, n-C16:1), no gene assigned.
- H2O + 1,2-dihexadec-9-enoyl-sn-glycerol 3-phosphate => 1,2-Diacyl-sn-glycerol (dihexadec-9-enoyl, n-C16:1) + Phosphate in the periplasm. Phosphatidate phosphatase (periplasmic, n-C16:1), encoded by VCA0035.
- 2 Phosphatidylglycerol (dioctadecanoyl, n-C18:0) <=> cardiolipin (tetraoctadecanoyl, n-C18:0) + Glycerol in the periplasm. cardiolipin synthase (periplasmic, n-C18:0), encoded by VC1670 or VC1670.
- cardiolipin (tetraoctadecanoyl, n-C18:0) + H2O => H+ + 1,2-dioctadecanoyl-sn-glycerol 3-phosphate + Phosphatidylglycerol (dioctadecanoyl, n-C18:0) in the periplasm. cardiolipin hydrolase (periplasm, n-C18:0), no gene assigned.
- H2O + 1,2-dioctadecanoyl-sn-glycerol 3-phosphate => 1,2-Diacyl-sn-glycerol (dioctadecanoyl, n-C18:0) + Phosphate in the periplasm. Phosphatidate phosphatase (periplasmic, n-C18:0), encoded by VCA0035.
- 2 Phosphatidylglycerol (dioctadec-11-enoyl, n-C18:1) <=> cardiolipin (tetraoctadec-11-enoyl, n-C18:1) + Glycerol in the periplasm. cardiolipin synthase (periplasmic, n-C18:1), encoded by VC1670 or VC1670.
- cardiolipin (tetraoctadec-11-enoyl, n-C18:1) + H2O => H+ + 1,2-dioctadec-11-enoyl-sn-glycerol 3-phosphate + Phosphatidylglycerol (dioctadec-11-enoyl, n-C18:1) in the periplasm. cardiolipin hydrolase (periplasm, n-C18:1), no gene assigned.
- H2O + 1,2-dioctadec-11-enoyl-sn-glycerol 3-phosphate => 1,2-Diacyl-sn-glycerol (dioctadec-11-enoyl, n-C18:1) + Phosphate in the periplasm. Phosphatidate phosphatase (periplasmic, n-C18:1), encoded by VCA0035.
- 1-Acyl-sn-glycero-3-phosphoglycerol (n-C14:0) + H2O => Glycerophosphoglycerol + H+ + tetradecanoate (n-C14:0) in the periplasm. Lysophospholipase L1 (2-acylglycerophosphoglycerol, n-C14:0) (periplasm), encoded by VCA0783.
- 1-Acyl-sn-glycero-3-phosphoglycerol (n-C14:1) + H2O => Glycerophosphoglycerol + H+ + tetradecenoate (n-C14:1) in the periplasm. Lysophospholipase L1 (2-acylglycerophosphoglycerol, n-C14:1) (periplasm), encoded by VCA0783.
- 1-Acyl-sn-glycero-3-phosphoglycerol (n-C16:0) + H2O => Glycerophosphoglycerol + H+ + Hexadecanoate (n-C16:0) in the periplasm. Lysophospholipase L1 (2-acylglycerophosphoglycerol, n-C16:0) (periplasm), encoded by VCA0783.
- 1-Acyl-sn-glycero-3-phosphoglycerol (n-C16:1) + H2O => Glycerophosphoglycerol + H+ + Hexadecenoate (n-C16:1) in the periplasm. Lysophospholipase L1 (2-acylglycerophosphoglycerol, n-C16:1) (periplasm), encoded by VCA0783.
- 1-Acyl-sn-glycero-3-phosphoglycerol (n-C18:0) + H2O => Glycerophosphoglycerol + H+ + octadecanoate (n-C18:0) in the periplasm. Lysophospholipase L1 (2-acylglycerophosphoglycerol, n-C18:0) (periplasm), encoded by VCA0783.
- 1-Acyl-sn-glycero-3-phosphoglycerol (n-C18:1) + H2O => Glycerophosphoglycerol + H+ + octadecenoate (n-C18:1) in the periplasm. Lysophospholipase L1 (2-acylglycerophosphoglycerol, n-C18:1) (periplasm), encoded by VCA0783.
- 2-dodecanoyl-sn-glycerol 3-phosphate + H2O => Dodecanoate (n-C12:0) + Glycerol 3-phosphate + 2 H+ in the cytosol. Lysophospholipase L2 (2-acylglycerophosphotidate, n-C12:0) (EC 3.1.1.5), encoded by VC0135.
- 2-tetradecanoyl-sn-glycerol 3-phosphate + H2O => Glycerol 3-phosphate + 2 H+ + tetradecanoate (n-C14:0) in the cytosol. Lysophospholipase L2 (2-acylglycerophosphotidate, n-C14:0) (EC 3.1.1.5), encoded by VC0135.
- 2-tetradec-7-enoyl-sn-glycerol 3-phosphate + H2O => Glycerol 3-phosphate + 2 H+ + tetradecenoate (n-C14:1) in the cytosol. Lysophospholipase L2 (2-acylglycerophosphotidate, n-C14:1) (EC 3.1.1.5), encoded by VC0135.
- 2-hexadecanoyl-sn-glycerol 3-phosphate + H2O => Glycerol 3-phosphate + 2 H+ + Hexadecanoate (n-C16:0) in the cytosol. Lysophospholipase L2 (2-acylglycerophosphotidate, n-C16:0) (EC 3.1.1.5), encoded by VC0135.
- 2-hexadec-9-enoyl-sn-glycerol 3-phosphate + H2O => Glycerol 3-phosphate + 2 H+ + Hexadecenoate (n-C16:1) in the cytosol. Lysophospholipase L2 (2-acylglycerophosphotidate, n-C16:1), encoded by VC0135.
- 2-octadecanoyl-sn-glycerol 3-phosphate + H2O => Glycerol 3-phosphate + 2 H+ + octadecanoate (n-C18:0) in the cytosol. Lysophospholipase L2 (2-acylglycerophosphotidate, n-C18:0) (EC 3.1.1.5), encoded by VC0135.
- 2-octadec-11-enoyl-sn-glycerol 3-phosphate + H2O => Glycerol 3-phosphate + 2 H+ + octadecenoate (n-C18:1) in the cytosol. Lysophospholipase L2 (2-acylglycerophosphotidate, n-C18:1), encoded by VC0135.
- 2-Acyl-sn-glycero-3-phosphoethanolamine (n-C12:0) + H2O => Dodecanoate (n-C12:0) + sn-Glycero-3-phosphoethanolamine + H+ in the cytosol. Lysophospholipase L2 (2-acylglycerophosphoethanolamine, n-C12:0), encoded by VC0135.
- 2-Acyl-sn-glycero-3-phosphoethanolamine (n-C14:0) + H2O => sn-Glycero-3-phosphoethanolamine + H+ + tetradecanoate (n-C14:0) in the cytosol. Lysophospholipase L2 (2-acylglycerophosphoethanolamine, n-C14:0), encoded by VC0135.
- 2-Acyl-sn-glycero-3-phosphoethanolamine (n-C14:1) + H2O => sn-Glycero-3-phosphoethanolamine + H+ + tetradecenoate (n-C14:1) in the cytosol. Lysophospholipase L2 (2-acylglycerophosphoethanolamine, n-C14:1), encoded by VC0135.
- 2-Acyl-sn-glycero-3-phosphoethanolamine (n-C16:0) + H2O => sn-Glycero-3-phosphoethanolamine + H+ + Hexadecanoate (n-C16:0) in the cytosol. Lysophospholipase L2 (2-acylglycerophosphoethanolamine, n-C16:0) (EC 3.1.1.5), encoded by VC0135.
- 2-Acyl-sn-glycero-3-phosphoethanolamine (n-C16:1) + H2O => sn-Glycero-3-phosphoethanolamine + H+ + Hexadecenoate (n-C16:1) in the cytosol. Lysophospholipase L2 (2-acylglycerophosphoethanolamine, n-C16:1), encoded by VC0135.
- 2-Acyl-sn-glycero-3-phosphoethanolamine (n-C18:0) + H2O => sn-Glycero-3-phosphoethanolamine + H+ + octadecanoate (n-C18:0) in the cytosol. Lysophospholipase L2 (2-acylglycerophosphoethanolamine, n-C18:0) (EC 3.1.1.5), encoded by VC0135.
- 2-Acyl-sn-glycero-3-phosphoethanolamine (n-C18:1) + H2O => sn-Glycero-3-phosphoethanolamine + H+ + octadecenoate (n-C18:1) in the cytosol. Lysophospholipase L2 (2-acylglycerophosphoethanolamine, n-C18:1), encoded by VC0135.
- 2-Acyl-sn-glycero-3-phosphoglycerol (n-C12:0) + H2O => Dodecanoate (n-C12:0) + Glycerophosphoglycerol + H+ in the cytosol. Lysophospholipase L2 (2-acylglycerophosphoglycerol, n-C12:0), encoded by VC0135.
- 2-Acyl-sn-glycero-3-phosphoglycerol (n-C14:0) + H2O => Glycerophosphoglycerol + H+ + tetradecanoate (n-C14:0) in the cytosol. Lysophospholipase L2 (2-acylglycerophosphoglycerol, n-C14:0), encoded by VC0135.
- 2-Acyl-sn-glycero-3-phosphoglycerol (n-C14:1) + H2O => Glycerophosphoglycerol + H+ + tetradecenoate (n-C14:1) in the cytosol. Lysophospholipase L2 (2-acylglycerophosphoglycerol, n-C14:1), encoded by VC0135.
- 2-Acyl-sn-glycero-3-phosphoglycerol (n-C16:0) + H2O => Glycerophosphoglycerol + H+ + Hexadecanoate (n-C16:0) in the cytosol. Lysophospholipase L2 (2-acylglycerophosphoglycerol, n-C16:0), encoded by VC0135.
- 2-Acyl-sn-glycero-3-phosphoglycerol (n-C16:1) + H2O => Glycerophosphoglycerol + H+ + Hexadecenoate (n-C16:1) in the cytosol. Lysophospholipase L2 (2-acylglycerophosphoglycerol, n-C16:1), encoded by VC0135.
- 2-Acyl-sn-glycero-3-phosphoglycerol (n-C18:0) + H2O => Glycerophosphoglycerol + H+ + octadecanoate (n-C18:0) in the cytosol. Lysophospholipase L2 (2-acylglycerophosphoglycerol, n-C18:0), encoded by VC0135.
- 2-Acyl-sn-glycero-3-phosphoglycerol (n-C18:1) + H2O => Glycerophosphoglycerol + H+ + octadecenoate (n-C18:1) in the cytosol. Lysophospholipase L2 (2-acylglycerophosphoglycerol, n-C18:1), encoded by VC0135.
- H2O + Phosphatidylglycerophosphate (didodecanoyl, n-C12:0) => Phosphatidylglycerol (didodecanoyl, n-C12:0) + Phosphate in the periplasm. phosphatidylglycerol phosphate phosphatase (periplasm, n-C14:0) (EC 3.1.3.27), encoded by VC2265 or VCA0035.
- H2O + Phosphatidylglycerophosphate (ditetradecanoyl, n-C14:0) => Phosphatidylglycerol (ditetradecanoyl, n-C14:0) + Phosphate in the periplasm. phosphatidylglycerol phosphate phosphatase (periplasm, n-C14:0), encoded by VC2265 or VCA0035.
- H2O + Phosphatidylglycerophosphate (ditetradec-7-enoyl, n-C14:1) => Phosphatidylglycerol (ditetradec-7-enoyl, n-C14:1) + Phosphate in the periplasm. phosphatidylglycerol phosphate phosphatase (periplasm, n-C14:1), encoded by VC2265 or VCA0035.
- H2O + Phosphatidylglycerophosphate (dihexadecanoyl, n-C16:0) => Phosphatidylglycerol (dihexadecanoyl, n-C16:0) + Phosphate in the periplasm. phosphatidylglycerol phosphate phosphatase (periplasm, n-C16:0) (EC 3.1.3.27), encoded by VC2265 or VCA0035.
- H2O + Phosphatidylglycerophosphate (dihexadec-9-enoyl, n-C16:1) => Phosphatidylglycerol (dihexadec-9-enoyl, n-C16:1) + Phosphate in the periplasm. phosphatidylglycerol phosphate phosphatase (periplasm, n-C16:1) (EC 3.1.3.27), encoded by VC2265 or VCA0035.
- H2O + Phosphatidylglycerophosphate (dioctadecanoyl, n-C18:0) => Phosphatidylglycerol (dioctadecanoyl, n-C18:0) + Phosphate in the periplasm. phosphatidylglycerol phosphate phosphatase (periplasm, n-C18:0) (EC 3.1.3.27), encoded by VC2265 or VCA0035.
- H2O + Phosphatidylglycerophosphate (dioctadec-11-enoyl, n-C18:1) => Phosphatidylglycerol (dioctadec-11-enoyl, n-C18:1) + Phosphate in the periplasm. phosphatidylglycerol phosphate phosphatase (periplasm, n-C18:1) (EC 3.1.3.27), encoded by VC2265 or VCA0035.

Subsystem: Glycerophospholipid metabolism